Fatty acid biosynthesis in Escherichia coli KTE228
Subsystem of AGORA2 Escherichia coli KTE228, a genome-scale metabolic model of Escherichia coli KTE228, version 2.01. It holds 3 reactions and 2 genes.

reaction | equation | compartment | EC | gene rule | PMID
3-Hydroxy-OPC4-CoA :NAD+ Oxidoreductase | 3-Hydroxy-OPC4-CoA + NAD+ ⇌ 3-Oxo-OPC4-CoA + H+ + NADH | cytosol | - | A17U_RS08950 or A17U_RS17065 | -
3-Hydroxy-OPC6-CoA:NAD+ Oxidoreductase | 3-Hydroxy-OPC6-CoA + NAD+ ⇌ 3-Oxo-OPC6-CoA + H+ + NADH | cytosol | - | A17U_RS17065 or A17U_RS08950 | -
3-Hydroxy-OPC8-CoA:NAD+ Oxidoreductase | 3-Hydroxy-OPC8-CoA + NAD+ ⇌ 3-Oxo-OPC8-CoA + H+ + NADH | cytosol | - | A17U_RS17065 or A17U_RS08950 | -

Genes: A17U_RS08950, A17U_RS17065